A KEGG organism pathway
Organism: Roseburia hominis (Prokaryotes > Bacteria > Clostridia > Roseburia)
Derived from the reference map by orthology, which does not show that the pathway is active here.

[Reaction sequence 1]
Step 1: Pyruvate => (S)-2-Acetolactate. (S)-2-Acetolactate + CO2 <=> 2 Pyruvate (R00226, EC 2.2.1.6). Catalysed by acetolactate synthase I/II/III large subunit: RHOM_04460, RHOM_06230; acetolactate synthase I/III small subunit: RHOM_04465, RHOM_08065.
Step 2: (S)-2-Acetolactate <=> 3-Hydroxy-3-methyl-2-oxobutanoic acid (R05071, EC 1.1.1.86). Catalysed by ketol-acid reductoisomerase: RHOM_08060.
Step 3: 3-Hydroxy-3-methyl-2-oxobutanoic acid => (R)-2,3-Dihydroxy-3-methylbutanoate. (R)-2,3-Dihydroxy-3-methylbutanoate + NADP+ <=> 3-Hydroxy-3-methyl-2-oxobutanoic acid + NADPH + H+ (R04440, EC 1.1.1.86). Catalysed by ketol-acid reductoisomerase: RHOM_08060.
  Alternative to steps 2-3: (S)-2-Acetolactate => (R)-2,3-Dihydroxy-3-methylbutanoate. (R)-2,3-Dihydroxy-3-methylbutanoate + NADP+ <=> (S)-2-Acetolactate + NADPH + H+ (R04439, EC 1.1.1.86). Catalysed by ketol-acid reductoisomerase: RHOM_08060.
Step 4: (R)-2,3-Dihydroxy-3-methylbutanoate => 3-Methyl-2-oxobutanoic acid. (R)-2,3-Dihydroxy-3-methylbutanoate <=> 3-Methyl-2-oxobutanoic acid + H2O (R04441, EC 4.2.1.9). Catalysed by dihydroxy-acid dehydratase: RHOM_06225.
Step 5: 3-Methyl-2-oxobutanoic acid <=> L-Valine. L-Valine + 2-Oxoglutarate <=> 3-Methyl-2-oxobutanoic acid + L-Glutamate (R01214, EC 2.6.1.42). Catalysed by branched-chain amino acid aminotransferase: RHOM_03855.
Step 6: New starting compound: 2-Oxobutanoate => (S)-2-Aceto-2-hydroxybutanoate. Pyruvate + 2-Oxobutanoate <=> (S)-2-Aceto-2-hydroxybutanoate + CO2 (R08648, EC 2.2.1.6). Catalysed by acetolactate synthase I/II/III large subunit: RHOM_04460, RHOM_06230; acetolactate synthase I/III small subunit: RHOM_04465, RHOM_08065.
Step 7: (S)-2-Aceto-2-hydroxybutanoate <=> (R)-3-Hydroxy-3-methyl-2-oxopentanoate (R05069, EC 1.1.1.86). Catalysed by ketol-acid reductoisomerase: RHOM_08060.
Step 8: (R)-3-Hydroxy-3-methyl-2-oxopentanoate => (R)-2,3-Dihydroxy-3-methylpentanoate. (R)-2,3-Dihydroxy-3-methylpentanoate + NADP+ <=> (R)-3-Hydroxy-3-methyl-2-oxopentanoate + NADPH + H+ (R05068, EC 1.1.1.86). Catalysed by ketol-acid reductoisomerase: RHOM_08060.
Step 9: (R)-2,3-Dihydroxy-3-methylpentanoate => (S)-3-Methyl-2-oxopentanoic acid. (R)-2,3-Dihydroxy-3-methylpentanoate <=> (S)-3-Methyl-2-oxopentanoic acid + H2O (R05070, EC 4.2.1.9). Catalysed by dihydroxy-acid dehydratase: RHOM_06225.
Step 10: (S)-3-Methyl-2-oxopentanoic acid <=> L-Isoleucine. L-Isoleucine + 2-Oxoglutarate <=> (S)-3-Methyl-2-oxopentanoic acid + L-Glutamate (R02199, EC 2.6.1.42). Catalysed by branched-chain amino acid aminotransferase: RHOM_03855.

[Reaction sequence 2]
Step 1: L-Aspartate => 4-Phospho-L-aspartate. ATP + L-Aspartate <=> ADP + 4-Phospho-L-aspartate (R00480, EC 2.7.2.4). Catalysed by aspartate kinase: RHOM_12640.
Step 2: 4-Phospho-L-aspartate => L-Aspartate 4-semialdehyde. L-Aspartate 4-semialdehyde + Orthophosphate + NADP+ <=> 4-Phospho-L-aspartate + NADPH + H+ (R02291, EC 1.2.1.11). Catalysed by aspartate-semialdehyde dehydrogenase: RHOM_08590.
Step 3: L-Aspartate 4-semialdehyde => (2S,4S)-4-Hydroxy-2,3,4,5-tetrahydrodipicolinate. L-Aspartate 4-semialdehyde + Pyruvate <=> (2S,4S)-4-Hydroxy-2,3,4,5-tetrahydrodipicolinate + H2O (R10147, EC 4.3.3.7). Catalysed by 4-hydroxy-tetrahydrodipicolinate synthase: RHOM_05340.
Step 4: (2S,4S)-4-Hydroxy-2,3,4,5-tetrahydrodipicolinate => 2,3,4,5-Tetrahydrodipicolinate. 2,3,4,5-Tetrahydrodipicolinate + NAD+ + H2O <=> (2S,4S)-4-Hydroxy-2,3,4,5-tetrahydrodipicolinate + NADH + H+ (R04198, EC 1.17.1.8). Catalysed by 4-hydroxy-tetrahydrodipicolinate reductase: RHOM_05350. Alternatively: 2,3,4,5-Tetrahydrodipicolinate + NADP+ + H2O <=> (2S,4S)-4-Hydroxy-2,3,4,5-tetrahydrodipicolinate + NADPH + H+ (R04199, EC 1.17.1.8). Catalysed by 4-hydroxy-tetrahydrodipicolinate reductase: RHOM_05350.
Step 5: 2,3,4,5-Tetrahydrodipicolinate => LL-2,6-Diaminoheptanedioate. LL-2,6-Diaminoheptanedioate + 2-Oxoglutarate <=> 2,3,4,5-Tetrahydrodipicolinate + L-Glutamate + H2O (R07613, EC 2.6.1.83). Catalysed by LL-diaminopimelate aminotransferase: RHOM_05295.
Step 6: LL-2,6-Diaminoheptanedioate <=> meso-2,6-Diaminoheptanedioate (R02735, EC 5.1.1.7). Catalysed by diaminopimelate epimerase: RHOM_09140, dapF (RHOM_11105).
Step 7: meso-2,6-Diaminoheptanedioate => L-Lysine. meso-2,6-Diaminoheptanedioate <=> L-Lysine + CO2 (R00451, EC 4.1.1.20). Catalysed by diaminopimelate decarboxylase: RHOM_05420, RHOM_11990.

[Reaction sequence 3]
Step 1: 5-Phospho-alpha-D-ribose 1-diphosphate => 1-(5-Phospho-D-ribosyl)-ATP. 1-(5-Phospho-D-ribosyl)-ATP + Diphosphate <=> ATP + 5-Phospho-alpha-D-ribose 1-diphosphate (R01071, EC 2.4.2.17). Catalysed by ATP phosphoribosyltransferase: hisG (RHOM_07430); ATP phosphoribosyltransferase regulatory subunit: RHOM_07425.
Step 2: 1-(5-Phospho-D-ribosyl)-ATP => Phosphoribosyl-AMP. 1-(5-Phospho-D-ribosyl)-ATP + H2O <=> Phosphoribosyl-AMP + Diphosphate (R04035, EC 3.6.1.31). Catalysed by phosphoribosyl-AMP cyclohydrolase / phosphoribosyl-ATP pyrophosphohydrolase: RHOM_07445.
Step 3: Phosphoribosyl-AMP => 5-(5-Phospho-D-ribosylaminoformimino)-1-(5-phosphoribosyl)-imidazole-4-carboxamide. Phosphoribosyl-AMP + H2O <=> 5-(5-Phospho-D-ribosylaminoformimino)-1-(5-phosphoribosyl)-imidazole-4-carboxamide (R04037, EC 3.5.4.19). Catalysed by phosphoribosyl-AMP cyclohydrolase / phosphoribosyl-ATP pyrophosphohydrolase: RHOM_07445.
Step 4: 5-(5-Phospho-D-ribosylaminoformimino)-1-(5-phosphoribosyl)-imidazole-4-carboxamide <=> N-(5'-Phospho-D-1'-ribulosylformimino)-5-amino-1-(5''-phospho-D-ribosyl)-4-imidazolecarboxamide (R04640, EC 5.3.1.16). Catalysed by phosphoribosylformimino-5-aminoimidazole carboxamide ribotide isomerase: RHOM_05280.
Step 5: N-(5'-Phospho-D-1'-ribulosylformimino)-5-amino-1-(5''-phospho-D-ribosyl)-4-imidazolecarboxamide => D-erythro-1-(Imidazol-4-yl)glycerol 3-phosphate. N-(5'-Phospho-D-1'-ribulosylformimino)-5-amino-1-(5''-phospho-D-ribosyl)-4-imidazolecarboxamide + L-Glutamine <=> D-erythro-1-(Imidazol-4-yl)glycerol 3-phosphate + 1-(5'-Phosphoribosyl)-5-amino-4-imidazolecarboxamide + L-Glutamate (R04558, EC 4.3.2.10). Catalysed by imidazole glycerol-phosphate synthase subunit HisF: RHOM_00710, RHOM_11260; imidazole glycerol-phosphate synthase subunit HisH: hisH (RHOM_00705), hisH (RHOM_11265).
Step 6: D-erythro-1-(Imidazol-4-yl)glycerol 3-phosphate => 3-(Imidazol-4-yl)-2-oxopropyl phosphate. D-erythro-1-(Imidazol-4-yl)glycerol 3-phosphate <=> 3-(Imidazol-4-yl)-2-oxopropyl phosphate + H2O (R03457, EC 4.2.1.19). Catalysed by imidazoleglycerol-phosphate dehydratase: RHOM_07440.
Step 7: 3-(Imidazol-4-yl)-2-oxopropyl phosphate => L-Histidinol phosphate. L-Histidinol phosphate + 2-Oxoglutarate <=> 3-(Imidazol-4-yl)-2-oxopropyl phosphate + L-Glutamate (R03243, EC 2.6.1.9). Catalysed by histidinol-phosphate aminotransferase: RHOM_10925.
Step 8: L-Histidinol phosphate => L-Histidinol. L-Histidinol phosphate + H2O <=> L-Histidinol + Orthophosphate (R03013, EC 3.1.3.15). Catalysed by histidinol-phosphatase (PHP family): RHOM_05155.
Step 9: L-Histidinol => L-Histidinal. L-Histidinol + NAD+ <=> L-Histidinal + NADH + H+ (R03012, EC 1.1.1.23). Catalysed by histidinol dehydrogenase: RHOM_07435.
Step 10: L-Histidinal => L-Histidine. L-Histidinal + H2O + NAD+ <=> L-Histidine + NADH + H+ (R01163, EC 1.1.1.23). Catalysed by histidinol dehydrogenase: RHOM_07435.

[Reaction sequence 4 (genes listed for only part of it)]
Step 1: L-Aspartate => 4-Phospho-L-aspartate. Reaction R00480 (RHOM_12640), as in step 1 of reaction sequence 2.
Step 2: 4-Phospho-L-aspartate => L-Aspartate 4-semialdehyde. Reaction R02291 (RHOM_08590), as in step 2 of reaction sequence 2.
Step 3: L-Aspartate 4-semialdehyde => L-Homoserine. L-Homoserine + NAD+ <=> L-Aspartate 4-semialdehyde + NADH + H+ (R01773, EC 1.1.1.3). Catalysed by homoserine dehydrogenase: RHOM_02640. Alternatively: L-Homoserine + NADP+ <=> L-Aspartate 4-semialdehyde + NADPH + H+ (R01775, EC 1.1.1.3). Catalysed by homoserine dehydrogenase: RHOM_02640.
Step 4: L-Homoserine => O-Succinyl-L-homoserine. Succinyl-CoA + L-Homoserine <=> CoA + O-Succinyl-L-homoserine (R01777, EC 2.3.1.46). Catalysed by homoserine O-succinyltransferase/O-acetyltransferase: RHOM_08865.
Step 5: O-Succinyl-L-homoserine => L-Cystathionine. O-Succinyl-L-homoserine + L-Cysteine <=> L-Cystathionine + Succinate (R03260, EC 2.5.1.48). Catalysed by cystathionine gamma-synthase: RHOM_11110.
Step 6: From the product of step 3: L-Homoserine => O-Phospho-L-homoserine. Reaction R01771. No gene is listed for this step.
Step 7: O-Phospho-L-homoserine => L-Cystathionine. Reaction R13363. No gene is listed for this step.
Step 8: L-Cystathionine => L-Homocysteine. L-Cystathionine + H2O <=> L-Homocysteine + Ammonia + Pyruvate (R01286, EC 4.4.1.13). Catalysed by cysteine-S-conjugate beta-lyase: RHOM_05045, RHOM_09445, RHOM_09545, RHOM_14860.
Step 9: L-Homocysteine => L-Methionine. 5-Methyltetrahydrofolate + L-Homocysteine <=> Tetrahydrofolate + L-Methionine (R00946, EC 2.1.1.13). Catalysed by 5-methyltetrahydrofolate--homocysteine methyltransferase: RHOM_11225.

[Reaction sequence 5]
Step 1: Chorismate => Anthranilate. Chorismate + Ammonia <=> Anthranilate + Pyruvate + H2O (R00985, EC 4.1.3.27). Catalysed by anthranilate synthase component I: RHOM_06540; anthranilate synthase component II: RHOM_06545. Alternatively: Chorismate + L-Glutamine <=> Anthranilate + Pyruvate + L-Glutamate (R00986, EC 4.1.3.27). Catalysed by anthranilate synthase component I: RHOM_06540; anthranilate synthase component II: RHOM_06545.
Step 2: Anthranilate => N-(5-Phospho-D-ribosyl)anthranilate. N-(5-Phospho-D-ribosyl)anthranilate + Diphosphate <=> Anthranilate + 5-Phospho-alpha-D-ribose 1-diphosphate (R01073, EC 2.4.2.18). Catalysed by anthranilate phosphoribosyltransferase: RHOM_06570.
Step 3: N-(5-Phospho-D-ribosyl)anthranilate <=> 1-(2-Carboxyphenylamino)-1-deoxy-D-ribulose 5-phosphate (R03509, EC 5.3.1.24). Catalysed by phosphoribosylanthranilate isomerase: RHOM_06555.
Step 4: 1-(2-Carboxyphenylamino)-1-deoxy-D-ribulose 5-phosphate => Indoleglycerol phosphate. 1-(2-Carboxyphenylamino)-1-deoxy-D-ribulose 5-phosphate <=> Indoleglycerol phosphate + CO2 + H2O (R03508, EC 4.1.1.48). Catalysed by indole-3-glycerol phosphate synthase: RHOM_06550.
Step 5: Indoleglycerol phosphate => L-Tryptophan. L-Serine + Indoleglycerol phosphate <=> L-Tryptophan + D-Glyceraldehyde 3-phosphate + H2O (R02722, EC 4.2.1.20). Catalysed by tryptophan synthase alpha chain: RHOM_06565; tryptophan synthase beta chain: RHOM_06560.

[Reaction sequence 6]
Step 1: Glycerone phosphate <=> D-Glyceraldehyde 3-phosphate. D-Glyceraldehyde 3-phosphate <=> Glycerone phosphate (R01015, EC 5.3.1.1). Catalysed by triosephosphate isomerase (TIM): tpiA (RHOM_05175).
Step 2: D-Glyceraldehyde 3-phosphate <=> 3-Phospho-D-glyceroyl phosphate. D-Glyceraldehyde 3-phosphate + Orthophosphate + NAD+ <=> 3-Phospho-D-glyceroyl phosphate + NADH + H+ (R01061, EC 1.2.1.12). Catalysed by glyceraldehyde 3-phosphate dehydrogenase (phosphorylating): RHOM_05165.
Step 3: 3-Phospho-D-glyceroyl phosphate <=> 3-Phospho-D-glycerate. ATP + 3-Phospho-D-glycerate <=> ADP + 3-Phospho-D-glyceroyl phosphate (R01512, EC 2.7.2.3). Catalysed by phosphoglycerate kinase: RHOM_05170.
Step 4: 3-Phospho-D-glycerate <=> 2-Phospho-D-glycerate. 2-Phospho-D-glycerate <=> 3-Phospho-D-glycerate (R01518, EC 5.4.2.12). Catalysed by 2,3-bisphosphoglycerate-independent phosphoglycerate mutase: RHOM_05185; 2,3-bisphosphoglycerate-independent phosphoglycerate mutase: RHOM_02645.
Step 5: 2-Phospho-D-glycerate <=> Phosphoenolpyruvate. 2-Phospho-D-glycerate <=> Phosphoenolpyruvate + H2O (R00658, EC 4.2.1.11). Catalysed by enolase 1/2/3: RHOM_10580, eno (RHOM_11345).
Step 6: Phosphoenolpyruvate => Pyruvate. ATP + Pyruvate <=> ADP + Phosphoenolpyruvate (R00200, EC 2.7.1.40). Catalysed by pyruvate kinase: RHOM_03315, RHOM_14705.

[Reaction sequence 7]
Step 1: L-Glutamate => N-Acetyl-L-glutamate. Acetyl-CoA + L-Glutamate <=> CoA + N-Acetyl-L-glutamate (R00259, EC 2.3.1.1). Catalysed by glutamate N-acetyltransferase / amino-acid N-acetyltransferase: RHOM_05590; N-acetylglutamate synthase: RHOM_05585.
Step 2: N-Acetyl-L-glutamate => N-Acetyl-L-glutamate 5-phosphate. ATP + N-Acetyl-L-glutamate <=> ADP + N-Acetyl-L-glutamate 5-phosphate (R02649, EC 2.7.2.8). Catalysed by acetylglutamate kinase: RHOM_05595.
Step 3: N-Acetyl-L-glutamate 5-phosphate => N-Acetyl-L-glutamate 5-semialdehyde. N-Acetyl-L-glutamate 5-semialdehyde + Orthophosphate + NADP+ <=> N-Acetyl-L-glutamate 5-phosphate + NADPH + H+ (R03443, EC 1.2.1.38). Catalysed by N-acetyl-gamma-glutamyl-phosphate reductase: argC (RHOM_05580).
Step 4: N-Acetyl-L-glutamate 5-semialdehyde => N-Acetylornithine. N-Acetylornithine + 2-Oxoglutarate <=> N-Acetyl-L-glutamate 5-semialdehyde + L-Glutamate (R02283, EC 2.6.1.11). Catalysed by acetylornithine/N-succinyldiaminopimelate aminotransferase: RHOM_05600.
Step 5: N-Acetylornithine => L-Ornithine. N-Acetylornithine + L-Glutamate <=> L-Ornithine + N-Acetyl-L-glutamate (R02282, EC 2.3.1.35). Catalysed by glutamate N-acetyltransferase / amino-acid N-acetyltransferase: RHOM_05590.

[Reaction sequence 8]
Step 1: D-Fructose 6-phosphate + D-Glyceraldehyde 3-phosphate <=> D-Erythrose 4-phosphate + D-Xylulose 5-phosphate (R01067, EC 2.2.1.1). Catalysed by transketolase: RHOM_06040, RHOM_06045, RHOM_14315, RHOM_14320.
Step 2: D-Erythrose 4-phosphate + D-Fructose 6-phosphate <=> Sedoheptulose 7-phosphate + D-Glyceraldehyde 3-phosphate. Sedoheptulose 7-phosphate + D-Glyceraldehyde 3-phosphate <=> D-Erythrose 4-phosphate + D-Fructose 6-phosphate (R08575, EC 2.2.1.2). Catalysed by transaldolase: RHOM_06035.
Step 3: Sedoheptulose 7-phosphate + D-Glyceraldehyde 3-phosphate <=> D-Ribose 5-phosphate + D-Xylulose 5-phosphate (R01641, EC 2.2.1.1). Catalysed by transketolase: RHOM_06040, RHOM_06045, RHOM_14315, RHOM_14320.
Step 4: D-Xylulose 5-phosphate <=> D-Ribulose 5-phosphate. D-Ribulose 5-phosphate <=> D-Xylulose 5-phosphate (R01529, EC 5.1.3.1). Catalysed by ribulose-phosphate 3-epimerase: RHOM_09980.
Step 5: D-Ribulose 5-phosphate <=> D-Ribose 5-phosphate. D-Ribose 5-phosphate <=> D-Ribulose 5-phosphate (R01056, EC 5.3.1.6). Catalysed by ribose 5-phosphate isomerase B: RHOM_05110.

[Reaction sequence 9]
Step 1: L-Glutamate => L-Glutamyl 5-phosphate. ATP + L-Glutamate <=> ADP + L-Glutamyl 5-phosphate (R00239, EC 2.7.2.11). Catalysed by glutamate 5-kinase: RHOM_08325.
Step 2: L-Glutamyl 5-phosphate => L-Glutamate 5-semialdehyde. L-Glutamate 5-semialdehyde + Orthophosphate + NADP+ <=> L-Glutamyl 5-phosphate + NADPH + H+ (R03313, EC 1.2.1.41). Catalysed by glutamate-5-semialdehyde dehydrogenase: RHOM_08310.
Step 3: L-Glutamate 5-semialdehyde => (S)-1-Pyrroline-5-carboxylate. L-Glutamate 5-semialdehyde <=> (S)-1-Pyrroline-5-carboxylate + H2O (R03314). Non-enzymatic.
Step 4: (S)-1-Pyrroline-5-carboxylate => L-Proline. L-Proline + NADP+ <=> (S)-1-Pyrroline-5-carboxylate + NADPH + H+ (R01251, EC 1.5.1.2). Catalysed by pyrroline-5-carboxylate reductase: RHOM_11890.

[Reaction sequence 10]
Step 1: Carbamoyl phosphate + L-Ornithine => L-Citrulline. Carbamoyl phosphate + L-Ornithine <=> Orthophosphate + L-Citrulline (R01398, EC 2.1.3.3). Catalysed by ornithine carbamoyltransferase: RHOM_04230, RHOM_15700.
Step 2: L-Citrulline + L-Aspartate => N-(L-Arginino)succinate. ATP + L-Citrulline + L-Aspartate <=> AMP + Diphosphate + N-(L-Arginino)succinate (R01954, EC 6.3.4.5). Catalysed by argininosuccinate synthase: RHOM_05575.
Step 3: N-(L-Arginino)succinate => L-Arginine + Fumarate. N-(L-Arginino)succinate <=> Fumarate + L-Arginine (R01086, EC 4.3.2.1). Catalysed by argininosuccinate lyase: RHOM_08595.

[Reaction sequence 11]
Step 1: L-Serine => O-Acetyl-L-serine. L-Serine + Acetyl-CoA <=> O-Acetyl-L-serine + CoA (R00586, EC 2.3.1.30). Catalysed by serine O-acetyltransferase: RHOM_11210.
Step 2: O-Acetyl-L-serine + Hydrogen sulfide => L-Cysteine. O-Acetyl-L-serine + Hydrogen sulfide <=> L-Cysteine + Acetate (R00897, EC 2.5.1.47). Catalysed by cysteine synthase: RHOM_14845.

[Reaction sequence 12 (genes listed for only part of it)]
Step 1: Phosphoenolpyruvate + D-Erythrose 4-phosphate => 2-Dehydro-3-deoxy-D-arabino-heptonate 7-phosphate. Phosphoenolpyruvate + D-Erythrose 4-phosphate + H2O <=> 2-Dehydro-3-deoxy-D-arabino-heptonate 7-phosphate + Orthophosphate (R01826, EC 2.5.1.54). Catalysed by 3-deoxy-7-phosphoheptulonate synthase: RHOM_08915, RHOM_14285.
Step 2: 2-Dehydro-3-deoxy-D-arabino-heptonate 7-phosphate => 3-Dehydroquinate. 2-Dehydro-3-deoxy-D-arabino-heptonate 7-phosphate <=> 3-Dehydroquinate + Orthophosphate (R03083, EC 4.2.3.4). Catalysed by 3-dehydroquinate synthase: RHOM_07620.
Step 3: 3-Dehydroquinate => 3-Dehydroshikimate. 3-Dehydroquinate <=> 3-Dehydroshikimate + H2O (R03084, EC 4.2.1.10). Catalysed by 3-dehydroquinate dehydratase I: aroD (RHOM_08910).
Step 4: 3-Dehydroshikimate => Shikimate. Reaction R02413. No gene is listed for this step.
Step 5: Shikimate => Shikimate 3-phosphate. ATP + Shikimate <=> ADP + Shikimate 3-phosphate (R02412, EC 2.7.1.71). Catalysed by shikimate kinase: RHOM_02235, RHOM_13070.
Step 6: Shikimate 3-phosphate => 5-O-(1-Carboxyvinyl)-3-phosphoshikimate. Phosphoenolpyruvate + Shikimate 3-phosphate <=> Orthophosphate + 5-O-(1-Carboxyvinyl)-3-phosphoshikimate (R03460, EC 2.5.1.19). Catalysed by 3-phosphoshikimate 1-carboxyvinyltransferase: RHOM_06195.
Step 7: 5-O-(1-Carboxyvinyl)-3-phosphoshikimate => Chorismate. 5-O-(1-Carboxyvinyl)-3-phosphoshikimate <=> Chorismate + Orthophosphate (R01714, EC 4.2.3.5). Catalysed by chorismate synthase: RHOM_06190.

[Reaction sequence 13]
Step 1: Chorismate <=> Prephenate (R01715, EC 5.4.99.5). Catalysed by chorismate mutase: RHOM_02635; chorismate mutase / prephenate dehydratase: RHOM_08145.
Step 2: Prephenate => Phenylpyruvate. Prephenate <=> Phenylpyruvate + H2O + CO2 (R01373, EC 4.2.1.51). Catalysed by chorismate mutase / prephenate dehydratase: RHOM_08145.
Step 3: Phenylpyruvate => L-Phenylalanine. L-Phenylalanine + 2-Oxoglutarate <=> Phenylpyruvate + L-Glutamate (R00694, EC 2.6.1.1, 2.6.1.9). Catalysed by histidinol-phosphate aminotransferase: RHOM_10925; aspartate aminotransferase: RHOM_10930.

[Reaction sequence 14]
Step 1: Chorismate => Prephenate. Reaction R01715 (RHOM_02635, RHOM_08145), as in step 1 of reaction sequence 13.
Step 2: Prephenate => 3-(4-Hydroxyphenyl)pyruvate. Prephenate + NAD+ <=> 3-(4-Hydroxyphenyl)pyruvate + CO2 + NADH + H+ (R01728, EC 1.3.1.12). Catalysed by prephenate dehydrogenase: RHOM_07915.
Step 3: 3-(4-Hydroxyphenyl)pyruvate => L-Tyrosine. L-Tyrosine + 2-Oxoglutarate <=> 3-(4-Hydroxyphenyl)pyruvate + L-Glutamate (R00734, EC 2.6.1.1, 2.6.1.9). Catalysed by histidinol-phosphate aminotransferase: RHOM_10925; aspartate aminotransferase: RHOM_10930.

[Reaction sequence 15 (genes listed for only part of it)]
Step 1: Pyruvate => (R)-2-Methylmalate. Reaction R07399. No gene is listed for this step.
Step 2: (R)-2-Methylmalate => 2-Methylmaleate. (R)-2-Methylmalate <=> 2-Methylmaleate + H2O (R03896, EC 4.2.1.35). Catalysed by 3-isopropylmalate/(R)-2-methylmalate dehydratase large subunit: RHOM_08030; 3-isopropylmalate/(R)-2-methylmalate dehydratase small subunit: leuD (RHOM_08025).
Step 3: 2-Methylmaleate => D-erythro-3-Methylmalate. 2-Methylmaleate + H2O <=> D-erythro-3-Methylmalate (R03898, EC 4.2.1.35). Catalysed by 3-isopropylmalate/(R)-2-methylmalate dehydratase large subunit: RHOM_08030; 3-isopropylmalate/(R)-2-methylmalate dehydratase small subunit: leuD.
Step 4: D-erythro-3-Methylmalate => 2-Oxobutanoate. 2-Oxobutanoate + CO2 + NADH + H+ <=> D-erythro-3-Methylmalate + NAD+ (R00994, EC 1.1.1.85). Catalysed by 3-isopropylmalate dehydrogenase: RHOM_06220.

[Reaction sequence 16 (genes listed for only part of it)]
Step 1: L-Methionine => S-Adenosyl-L-methionine. Orthophosphate + Diphosphate + S-Adenosyl-L-methionine <=> ATP + L-Methionine + H2O (R00177, EC 2.5.1.6). Catalysed by S-adenosylmethionine synthetase: RHOM_02275.
Step 2: S-Adenosyl-L-methionine => S-Adenosyl-L-homocysteine. Reaction R10404. No gene is listed for this step.
Step 3: S-Adenosyl-L-homocysteine => S-Ribosyl-L-homocysteine. S-Adenosyl-L-homocysteine + H2O <=> S-Ribosyl-L-homocysteine + Adenine (R00194, EC 3.2.2.9). Catalysed by adenosylhomocysteine nucleosidase: RHOM_04995.
Step 4: S-Ribosyl-L-homocysteine => L-Homocysteine. S-Ribosyl-L-homocysteine <=> (S)-4,5-Dihydroxypentane-2,3-dione + L-Homocysteine (R01291, EC 4.4.1.21). Catalysed by S-ribosylhomocysteine lyase: RHOM_04990.
Step 5: L-Homocysteine => L-Cystathionine. Reaction R10305. No gene is listed for this step.
Step 6: L-Cystathionine => L-Cysteine. Reaction R01001. No gene is listed for this step.

[Reaction sequence 17 (genes listed for only part of it)]
Step 1: 3-Phospho-D-glycerate <=> 3-Phosphonooxypyruvate. 3-Phospho-D-glycerate + NAD+ <=> 3-Phosphonooxypyruvate + NADH + H+ (R01513, EC 1.1.1.95). Catalysed by D-3-phosphoglycerate dehydrogenase / 2-oxoglutarate reductase: RHOM_06240.
Step 2: 3-Phosphonooxypyruvate <=> O-Phospho-L-serine. O-Phospho-L-serine + 2-Oxoglutarate <=> 3-Phosphonooxypyruvate + L-Glutamate (R04173, EC 2.6.1.52). Catalysed by phosphoserine aminotransferase: RHOM_06235.
Step 3: O-Phospho-L-serine => L-Serine. Reaction R00582. No gene is listed for this step.

[Reaction sequence 18 (genes listed for only part of it)]
Step 1: D-Ribulose 5-phosphate + Formaldehyde <=> D-arabino-Hex-3-ulose 6-phosphate. Reaction R05338. No gene is listed for this step.
Step 2: D-arabino-Hex-3-ulose 6-phosphate <=> D-Fructose 6-phosphate. Reaction R05339. No gene is listed for this step.
Step 3: D-Fructose 6-phosphate <=> D-Fructose 1,6-bisphosphate. ATP + D-Fructose 6-phosphate <=> ADP + D-Fructose 1,6-bisphosphate (R00756, EC 2.7.1.11). Catalysed by 6-phosphofructokinase 1: RHOM_03615; ATP-dependent phosphofructokinase / diphosphate-dependent phosphofructokinase: RHOM_04745, RHOM_14345.
Step 4: D-Fructose 1,6-bisphosphate <=> D-Glyceraldehyde 3-phosphate. D-Fructose 1,6-bisphosphate <=> Glycerone phosphate + D-Glyceraldehyde 3-phosphate (R01068, EC 4.1.2.13). Catalysed by fructose-bisphosphate aldolase, class II: RHOM_02510.

[Reaction sequence 19 (genes listed for only part of it)]
Step 1: Oxaloacetate + Acetyl-CoA => Citrate. Citrate + CoA <=> Acetyl-CoA + H2O + Oxaloacetate (R00351, EC 2.3.3.1, 2.3.3.3, 2.3.3.5). Catalysed by citrate synthase: RHOM_13750, RHOM_15225; 2-methylcitrate synthase: RHOM_07980; citrate (Re)-synthase: RHOM_07875.
Step 2: Citrate => Isocitrate. Reaction R01325 then R01900 or R01324. No gene is listed for this step.
Step 3: Isocitrate => 2-Oxoglutarate. Isocitrate + NADP+ <=> Oxalosuccinate + NADPH + H+ (R01899, EC 1.1.1.42). Catalysed by isocitrate dehydrogenase: RHOM_07865. Then: Oxalosuccinate <=> 2-Oxoglutarate + CO2 (R00268, EC 1.1.1.42). Catalysed by isocitrate dehydrogenase: RHOM_07865. Alternatively: Isocitrate + NADP+ <=> 2-Oxoglutarate + CO2 + NADPH + H+ (R00267, EC 1.1.1.42). Catalysed by isocitrate dehydrogenase: RHOM_07865.

[Further reactions]
  N-Succinyl-2-L-amino-6-oxoheptanedioate => N-Succinyl-LL-2,6-diaminoheptanedioate. N-Succinyl-LL-2,6-diaminoheptanedioate + 2-Oxoglutarate <=> N-Succinyl-2-L-amino-6-oxoheptanedioate + L-Glutamate (R04475, EC 2.6.1.17). Catalysed by acetylornithine/N-succinyldiaminopimelate aminotransferase: RHOM_05600.
  L-Threonine => 2-Oxobutanoate. L-Threonine <=> 2-Oxobutanoate + Ammonia (R00996, EC 4.3.1.19). Catalysed by threonine dehydratase: RHOM_09820.
  O-Phospho-L-homoserine => L-Threonine. O-Phospho-L-homoserine + H2O <=> L-Threonine + Orthophosphate (R01466, EC 4.2.3.1). Catalysed by threonine synthase: RHOM_08010.
  L-Arogenate => L-Phenylalanine. L-Arogenate <=> L-Phenylalanine + H2O + CO2 (R00691, EC 4.2.1.51). Catalysed by chorismate mutase / prephenate dehydratase: RHOM_08145.
  D-Ribose 5-phosphate => 5-Phospho-alpha-D-ribose 1-diphosphate. ATP + D-Ribose 5-phosphate <=> AMP + 5-Phospho-alpha-D-ribose 1-diphosphate (R01049, EC 2.7.6.1). Catalysed by ribose-phosphate pyrophosphokinase: RHOM_13185.
  3-Methyl-2-oxobutanoic acid => alpha-Isopropylmalate. alpha-Isopropylmalate + CoA <=> Acetyl-CoA + 3-Methyl-2-oxobutanoic acid + H2O (R01213, EC 2.3.3.13). Catalysed by 2-isopropylmalate synthase: RHOM_13905.
  alpha-Isopropylmalate => (2R,3S)-3-Isopropylmalate. (2R,3S)-3-Isopropylmalate <=> alpha-Isopropylmalate (R10170, EC 4.2.1.33). Catalysed by 3-isopropylmalate/(R)-2-methylmalate dehydratase large subunit: RHOM_08030; 3-isopropylmalate/(R)-2-methylmalate dehydratase small subunit: leuD.
  (2R,3S)-3-Isopropylmalate => 4-Methyl-2-oxopentanoate. (2R,3S)-3-Isopropylmalate + NAD+ <=> 4-Methyl-2-oxopentanoate + CO2 + NADH + H+ (R10052, EC 1.1.1.85). Catalysed by 3-isopropylmalate dehydrogenase: RHOM_06220.
  L-Aspartate <=> Oxaloacetate. L-Aspartate + 2-Oxoglutarate <=> Oxaloacetate + L-Glutamate (R00355, EC 2.6.1.1). Catalysed by aspartate aminotransferase: RHOM_10930.
  L-Aspartate => L-Asparagine. ATP + L-Aspartate + Ammonia <=> AMP + Diphosphate + L-Asparagine (R00483, EC 6.3.1.1). Catalysed by aspartate--ammonia ligase: RHOM_11155.
  L-Aspartate => L-Asparagine. ATP + L-Aspartate + L-Glutamine + H2O <=> AMP + Diphosphate + L-Asparagine + L-Glutamate (R00578, EC 6.3.5.4). Catalysed by asparagine synthase (glutamine-hydrolysing): RHOM_05725.
  L-Glutamate => L-Glutamine. ATP + L-Glutamate + Ammonia <=> ADP + Orthophosphate + L-Glutamine (R00253, EC 6.3.1.2). Catalysed by glutamine synthetase: RHOM_02515, RHOM_05285.
  L-Glutamine => L-Glutamate. 2 L-Glutamate + NADP+ <=> L-Glutamine + 2-Oxoglutarate + NADPH + H+ (R00114, EC 1.4.1.13). Catalysed by glutamate synthase (NADPH) large chain: RHOM_09650; glutamate synthase (NADPH) small chain: RHOM_06750, RHOM_09645.
  L-Threonine <=> Glycine. L-Threonine <=> Glycine + Acetaldehyde (R00751, EC 4.1.2.48). Catalysed by threonine aldolase: RHOM_06575.
  Glycine <=> L-Serine. 5,10-Methylenetetrahydrofolate + Glycine + H2O <=> Tetrahydrofolate + L-Serine (R00945, EC 2.1.2.1). Catalysed by glycine hydroxymethyltransferase: glyA (RHOM_11715).
  L-Serine => Pyruvate. L-Serine <=> Pyruvate + Ammonia (R00220, EC 4.3.1.17, 4.3.1.19). Catalysed by L-serine dehydratase: RHOM_13825, RHOM_13830; threonine dehydratase: RHOM_09820.
  (S)-1-Pyrroline-5-carboxylate => L-Proline. L-Proline + NAD+ <=> (S)-1-Pyrroline-5-carboxylate + NADH + H+ (R01248, EC 1.5.1.2). Catalysed by pyrroline-5-carboxylate reductase: RHOM_11890.
  O-Phospho-L-serine => L-Cysteine. O-Phospho-L-serine + Hydrogen sulfide <=> L-Cysteine + Orthophosphate (R07274, EC 2.5.1.47). Catalysed by cysteine synthase: RHOM_14845.
  L-Histidinol => L-Histidine. L-Histidinol + 2 NAD+ + H2O <=> L-Histidine + 2 NADH + 2 H+ (R01158, EC 1.1.1.23). Catalysed by histidinol dehydrogenase: RHOM_07435.
  L-Leucine <=> 4-Methyl-2-oxopentanoate. L-Leucine + 2-Oxoglutarate <=> 4-Methyl-2-oxopentanoate + L-Glutamate (R01090, EC 2.6.1.42). Catalysed by branched-chain amino acid aminotransferase: RHOM_03855.

This pathway is Biosynthesis of amino acids - Roseburia hominis.
KEGG pathway rho01230
Class: Pathway map

[Modules complete in this genome]
  Lysine biosynthesis, DAP aminotransferase pathway, aspartate => lysine (M00527)
  Valine/isoleucine biosynthesis, pyruvate => valine / 2-oxobutanoate => isoleucine (M00019)
  Cysteine biosynthesis, serine => cysteine (M00021)
  Tryptophan biosynthesis, chorismate => tryptophan (M00023)
  Histidine biosynthesis, PRPP => histidine (M00026)
  Ornithine biosynthesis, glutamate => ornithine (M00028)
  Glycolysis, core module involving three-carbon compounds (M00002)
  PRPP biosynthesis, ribose-5P => PRPP (M00005)
  Pentose phosphate pathway, non-oxidative phase, fructose-6P => ribose-5P (M00007)
  Proline biosynthesis, glutamate => proline (M00015)
  Methionine biosynthesis, aspartate => homoserine => methionine (M00017)
  Isoleucine biosynthesis, threonine => 2-oxobutanoate => isoleucine (M00570)
  Leucine biosynthesis, 2-oxoisovalerate => 2-oxoisocaproate (M00432)
  Arginine biosynthesis, ornithine => arginine (M00844)
